CS_bin_14_pep (JianfengLiu1/Biohydrogen_GEMs_iMeta): Metabolite Repair
Organism: an organism or community that the file does not name
6 reactions and 1 gene.
The model file names no subsystems; reactions are grouped by the subsystem or pathway that their identifiers have in BiGG, VMH, KEGG or MetaCyc, so a group may be only a fragment of its pathway.

1. NADH hydratase
   H2O + NADH -> (R)-NADHX  (cytosol)
   Genes: none (spontaneous)

2. NADHX epimerase
   Adenosine 5'-(3-{5-[(2S)-5-carbamoyl-2-hydroxy-3,4-dihydropyridin-1-yl]-5-deoxy-?-D-ribofuranosyl} dihydrogen diphosphate) <-> (R)-NADHX  (cytosol)
   Genes: CS_bin_14_GM000317

3. NADHX dehydratase
   ADP + Adenosine 5'-(3-{5-[(2S)-5-carbamoyl-2-hydroxy-3,4-dihydropyridin-1-yl]-5-deoxy-?-D-ribofuranosyl} dihydrogen diphosphate) -> AMP + H+ + NADH + Phosphate  (cytosol)
   Genes: CS_bin_14_GM000317

4. NADPH hydratase
   H2O + NADPH -> (R)-NADPHX  (cytosol)
   Genes: none (spontaneous)

5. NADPHX epimerase
   (R)-NADPHX <-> (S)-NADPHX  (cytosol)
   Genes: CS_bin_14_GM000317

6. NADPHX dehydratase
   ADP + (S)-NADPHX -> AMP + H+ + NADPH + Phosphate  (cytosol)
   Genes: CS_bin_14_GM000317